AGORA2 Enterococcus faecalis B2593: Vitamin B12 metabolism
Organism: Enterococcus faecalis B2593
11 reactions and 1 gene.

1. Cobinamide adenyltransferase (CBIAT), EC 2.5.1.17
   ATP + Cobinamide + proton ⇌ Adenosyl cobinamide + triphosphate(5-)  (cytosol)

2. Adenosyl cobinamide kinase (ADOCBIK), EC 2.7.1.156
   Adenosyl cobinamide + ATP → Adenosyl cobinamide phosphate + ADP + proton  (cytosol)

3. Adenosyl cobinamide phosphate guanyltransferase (ACBIPGT), EC 2.7.1.156
   Adenosyl cobinamide phosphate + GTP + proton → Adenosine-GDP-cobinamide + Diphosphate  (cytosol)

4. Adenosylcobalamin 5-phosphate synthase (ADOCBLS), EC 3.1.3.73
   Adenosine-GDP-cobinamide + N1-(alpha-D-ribosyl)-5,6-dimethylbenzimidazole → Adenosylcobalamin + GMP + proton  (cytosol)

5. Oxygen Independent coproporphyrinogen-III oxidase (CPPPGO2), EC 1.3.99.22
   2 S-Adenosyl-L-methionine + Coproporphyrinogen III → 2 Carbon dioxide + 2 5-Deoxyadenosine + 2 L-methionine + Protoporphyrinogen IX  (cytosol)

6. protoporphyrinogen oxidase (anaerobic) (PPPGO3), EC 1.3.3.4
   3 Fumarate + Protoporphyrinogen IX → Protoporphyrin + 3 Succinate  (cytosol)

7. cob(I)yrinic acid a,c-diamide adenosyltransferase (CYRDAAT), EC 2.5.1.17
   ATP + Cob(I)yrinate a,c diamide + proton → Adenosyl cobyrinate diamide + triphosphate(5-)  (cytosol)
   Genes: 1157360.3.1917_31.peg

8. alpha-ribazole 5-phosphate phosphatase (RZ5PP), EC 3.1.3.-
   N1-(5-Phospho-alpha-D-ribosyl)-5,6-dimethylbenzimidazole + Water → hydrogenphosphate + N1-(alpha-D-ribosyl)-5,6-dimethylbenzimidazole  (cytosol)

9. uroporphyrinogen methyltransferase (UPP3MT), EC 2.1.1.107
   2 S-Adenosyl-L-methionine + Uroporphyrinogen III → 2 S-Adenosyl-L-homocysteine + dihydrosirohydrochlorin + proton  (cytosol)

10. sirohydrochlorin dehydrogenase (NAD) (SHCHD2), EC 1.3.1.76, 2.1.1.107
   dihydrosirohydrochlorin + Nicotinamide adenine dinucleotide → proton + Nicotinamide adenine dinucleotide - reduced + sirohydrochlorin  (cytosol)

11. sirohydrochlorin ferrochelatase (SHCHF), EC 2.1.1.107, 1.3.1.76, 4.99.1.4
   Fe2+ + sirohydrochlorin → 3 proton + Siroheme  (cytosol)